# Sesquiterpenoid and triterpenoid biosynthesis - Burkholderia cenocepacia HI2424
KEGG pathway bch00909
Organism: Burkholderia cenocepacia HI2424 (Prokaryotes > Bacteria > Betaproteobacteria > Burkholderia)
Projected from a reference pathway through KEGG orthologs, so not all of it need apply to this organism.
Class: Metabolism > Metabolism of terpenoids and polyketides

Reactions
* trans,trans-Farnesyl diphosphate => Presqualene diphosphate. 2 trans,trans-Farnesyl diphosphate <=> Diphosphate + Presqualene diphosphate (R00702, EC 2.5.1.21). Catalysed by farnesyl-diphosphate farnesyltransferase: Bcen2424_4262.
* Presqualene diphosphate => Squalene. Presqualene diphosphate + NADPH + H+ <=> Diphosphate + Squalene + NADP+ (R02872, EC 2.5.1.21). Catalysed by farnesyl-diphosphate farnesyltransferase: Bcen2424_4262.
* Squalene <=> Diploptene (R07322, EC 5.4.99.17). Catalysed by squalene-hopene/tetraprenyl-beta-curcumene cyclase: Bcen2424_5679, Bcen2424_6062.
* Squalene => Diplopterol. Squalene + H2O <=> Diplopterol (R07323, EC 4.2.1.129). Catalysed by squalene-hopene/tetraprenyl-beta-curcumene cyclase: Bcen2424_5679, Bcen2424_6062.
